Pathway: Degradation of aromatic compounds - Leptospira tipperaryensis
KEGG pathway laj01220
Organism: Leptospira tipperaryensis (Prokaryotes > Bacteria > Spirochaetota > Leptospira)
Derived from the reference map by orthology, which does not show that the pathway is active here.
Class: Pathway map

Reactions:
  2-Hydroxymuconate <=> gamma-Oxalocrotonate (R03966, EC 5.3.2.6). Catalysed by 4-oxalocrotonate tautomerase: A0128_04555, A0128_10045, A0128_14860.
  4-Hydroxy-2-oxopentanoate => Pyruvate + Acetaldehyde. Acetaldehyde + Pyruvate <=> 4-Hydroxy-2-oxopentanoate (R00750, EC 4.1.3.39). Catalysed by 4-hydroxy 2-oxovalerate aldolase: A0128_07455.
  2-Hydroxy-5-methyl-cis,cis-muconate <=> 2-Oxo-5-methyl-cis-muconate (R05389, EC 5.3.2.6). Catalysed by 4-oxalocrotonate tautomerase: A0128_04555, A0128_10045, A0128_14860.
  trans-Cinnamate => cis-3-(3-Carboxyethenyl)-3,5-cyclohexadiene-1,2-diol. trans-Cinnamate + Oxygen + NADH + H+ <=> cis-3-(3-Carboxyethenyl)-3,5-cyclohexadiene-1,2-diol + NAD+ (R06783, EC 1.14.12.19). Catalysed by 3-phenylpropionate/trans-cinnamate dioxygenase ferredoxin component: A0128_15505.
  5-Carboxy-2-oxohept-3-enedioate => 2-Hydroxyhepta-2,4-dienedioate. 5-Carboxy-2-oxohept-3-enedioate <=> 2-Hydroxyhepta-2,4-dienedioate + CO2 (R04380, EC 4.1.1.68). Catalysed by 5-oxopent-3-ene-1,2,5-tricarboxylate decarboxylase / 2-hydroxyhepta-2,4-diene-1,7-dioate isomerase: A0128_07340.
  2-Hydroxyhepta-2,4-dienedioate => 2-Oxohept-3-enedioate. 2-Oxohept-3-enedioate <=> 2-Hydroxyhepta-2,4-dienedioate (R04134, EC 5.3.3.-). Catalysed by 5-oxopent-3-ene-1,2,5-tricarboxylate decarboxylase / 2-hydroxyhepta-2,4-diene-1,7-dioate isomerase: A0128_07340.
  Phenol => 4-Hydroxybenzoate. 4-Hydroxybenzoate <=> Phenol + CO2 (R01238, EC 4.1.1.61). Catalysed by flavin prenyltransferase: A0128_10170.
  epsilon-Caprolactone => 6-Hydroxyhexanoic acid. epsilon-Caprolactone + H2O <=> 6-Hydroxyhexanoic acid (R03751, EC 3.1.1.83). Catalysed by epsilon-lactone hydrolase: A0128_15180.
  (4R,7R)-4-Isopropenyl-7-methyl-2-oxo-oxepanone => (3R)-6-Hydroxy-3-isopropenyl-heptanoate. (4R,7R)-4-Isopropenyl-7-methyl-2-oxo-oxepanone + H2O <=> (3R)-6-Hydroxy-3-isopropenyl-heptanoate (R06390, EC 3.1.1.83). Catalysed by epsilon-lactone hydrolase: A0128_15180.
  Phenylpropanoate => cis-3-(Carboxy-ethyl)-3,5-cyclo-hexadiene-1,2-diol. Phenylpropanoate + Oxygen + NADH + H+ <=> cis-3-(Carboxy-ethyl)-3,5-cyclo-hexadiene-1,2-diol + NAD+ (R06782, EC 1.14.12.19). Catalysed by 3-phenylpropionate/trans-cinnamate dioxygenase ferredoxin component: A0128_15505.
  1-Hydroxymethylnaphthalene => 1-Naphthaldehyde. 1-Hydroxymethylnaphthalene + NAD+ <=> 1-Naphthaldehyde + NADH + H+ (R06917, EC 1.1.1.1). Catalysed by alcohol dehydrogenase, propanol-preferring: A0128_04240.
  (2-Naphthyl)methanol => 2-Naphthaldehyde. (2-Naphthyl)methanol + NAD+ <=> 2-Naphthaldehyde + NADH + H+ (R06927, EC 1.1.1.1). Catalysed by alcohol dehydrogenase, propanol-preferring: A0128_04240.
